Cardiolipin Biosynthesis CL(22:6(4Z,7Z,10Z,13Z,16Z,19Z)/20:4(5Z,8Z,11Z,14Z)/20:5(5Z,8Z,11Z,14Z,17Z)/18:4(6Z,9Z,12Z,15Z)) (SMP0251342)

Organism: Homo sapiens
Category: Metabolite Pathway / Metabolic

Summary
Cardiolipin (CL) is an important component of the inner mitochondrial membrane where it constitutes about 20% of the total lipid composition. It is essential for the optimal function of numerous enzymes that are involved in mitochondrial energy metabolism (Wikipedia). Cardiolipin biosynthesis occurs mainly in the mitochondria, but there also exists an alternative synthesis route for CDP-diacylglycerol that takes place in the endoplasmic reticulum. This second route may supplement this pathway. All membrane-localized enzymes are coloured dark green in the image. First, dihydroxyacetone phosphate (or glycerone phosphate) from glycolysis is used by the cytosolic enzyme glycerol-3-phosphate dehydrogenase [NAD(+)] to synthesize sn-glycerol 3-phosphate. Second, the mitochondrial outer membrane enzyme glycerol-3-phosphate acyltransferase esterifies an acyl-group to the sn-1 position of sn-glycerol 3-phosphate to form 1-acyl-sn-glycerol 3-phosphate (lysophosphatidic acid or LPA). Third, the enzyme 1-acyl-sn-glycerol-3-phosphate acyltransferase converts LPA into phosphatidic acid (PA or 1,2-diacyl-sn-glycerol 3-phosphate) by esterifying an acyl-group to the sn-2 position of the glycerol backbone. PA is then transferred to the inner mitochondrial membrane to continue cardiolipin synthesis. Fourth, magnesium-dependent phosphatidate cytidylyltransferase catalyzes the conversion of PA into CDP-diacylglycerol. Fifth, CDP-diacylglycerol--glycerol-3-phosphate 3-phosphatidyltransferase synthesizes phosphatidylglycerophosphate (PGP). Sixth, phosphatidylglycerophosphatase and protein-tyrosine phosphatase dephosphorylates PGP to form phosphatidylglycerol (PG). Last, cardiolipin synthase catalyzes the synthesis of cardiolipin by transferring a phosphatidyl group from a second CDP-diacylglycerol to PG. It requires a divalent metal cation cofactor.

Reactions among these elements
1. Dihydroxyacetone phosphate + NADH => Glycerol 3-phosphate + NAD; catalysed by Glycerol-3-phosphate dehydrogenase [NAD(+)], cytoplasmic (GPD1)
2. Docosahexaenoyl-CoA + Glycerol 3-phosphate => Coenzyme A + LysoPA(22:6(4Z,7Z,10Z,13Z,16Z,19Z)/0:0); catalysed by Glycerol-3-phosphate acyltransferase (GPAM)
3. LysoPA(22:6(4Z,7Z,10Z,13Z,16Z,19Z)/0:0) + Arachidonyl-CoA => PA(22:6(4Z,7Z,10Z,13Z,16Z,19Z)/20:4(5Z,8Z,11Z,14Z)) + Coenzyme A; catalysed by 1-Acyl-sn-glycerol-3-phosphate acyltransferase epsilon (AGPAT5)
4. Cytidine triphosphate + PA(22:6(4Z,7Z,10Z,13Z,16Z,19Z)/20:4(5Z,8Z,11Z,14Z)) => Pyrophosphate + CDP-DG(22:6(4Z,7Z,10Z,13Z,16Z,19Z)/20:4(5Z,8Z,11Z,14Z)); catalysed by Phosphatidate cytidylyltransferase 2 (CDS2)
5. CDP-DG(22:6(4Z,7Z,10Z,13Z,16Z,19Z)/20:4(5Z,8Z,11Z,14Z)) + Glycerol 3-phosphate => PGP(22:6(4Z,7Z,10Z,13Z,16Z,19Z)/20:4(5Z,8Z,11Z,14Z)) + Cytidine monophosphate; catalysed by CDP-diacylglycerol--glycerol-3-phosphate 3-phosphatidyltransferase, mitochondrial (PGS1)

Proteins
Glycerol-3-phosphate dehydrogenase [NAD(+)], cytoplasmic (GPD1, P21695); 1-Acyl-sn-glycerol-3-phosphate acyltransferase epsilon (AGPAT5, Q9NUQ2); Phosphatidate cytidylyltransferase 2 (CDS2, O95674); CDP-diacylglycerol--glycerol-3-phosphate 3-phosphatidyltransferase, mitochondrial (PGS1, Q32NB8); Phosphatidylglycerophosphatase and protein-tyrosine phosphatase 1 (PTPMT1, Q8WUK0); Cardiolipin synthase (CRLS1, Q9UJA2); Glycerol-3-phosphate acyltransferase

Genes in the diagram
GPAM

Metabolites
Arachidonyl-CoA; CDP-DG(22:6(4Z,7Z,10Z,13Z,16Z,19Z)/20:4(5Z,8Z,11Z,14Z)); Coenzyme A; Cytidine monophosphate; Cytidine triphosphate; Dihydroxyacetone phosphate; Docosahexaenoyl-CoA; Glycerol 3-phosphate; Hydrogen Ion; LysoPA(22:6(4Z,7Z,10Z,13Z,16Z,19Z)/0:0); NAD; NADH; PA(22:6(4Z,7Z,10Z,13Z,16Z,19Z)/20:4(5Z,8Z,11Z,14Z)); PG(16:0/16:0); PGP(22:6(4Z,7Z,10Z,13Z,16Z,19Z)/20:4(5Z,8Z,11Z,14Z)); Phosphate; Pyrophosphate; Water

References
PMID 16678169, PMID 21173190, PMID 22409430, PMID 16460752, PMID 24549054, PMID 7772607, PMID 14702039, PMID 17974005